De Novo Triacylglycerol Biosynthesis TG(10:0/a-13:0/i-12:0) (SMP0031939, PW032838)

Organism: Homo sapiens
Category: Metabolite Pathway / Metabolic

Description:
A triglyceride (TG, triacylglycerol, TAG, or triacylglyceride) is an ester derived from glycerol and three fatty acids. Triglycerides are the main constituents of body fat in humans and other animals, as well as vegetable fat. They are also present in the blood to enable the bidirectional transference of adipose fat and blood glucose from the liver, and are a major component of human skin oils. (Wikipedia) De novo biosynthesis of triglycerides is also known as the phosphatidic acid pathway, and it is mainly associated with the liver and adipose tissue. All membrane-localized enzymes are coloured dark green in the image. First, dihydroxyacetone phosphate (or glycerone phosphate) from glycolysis is used by the cytosolic enzyme glycerol-3-phosphate dehydrogenase [NAD(+)] to synthesize sn-glycerol 3-phosphate. Second, the mitochondrial outer membrane enzyme glycerol-3-phosphate acyltransferase esterifies an acyl-group to the sn-1 position of sn-glycerol 3-phosphate to form 1-acyl-sn-glycerol 3-phosphate (lysophosphatidic acid or LPA). The next three steps are localized to the endoplasmic reticulum membrane. The enzyme 1-acyl-sn-glycerol-3-phosphate acyltransferase converts LPA into phosphatidic acid (1,2-diacyl-sn-glycerol 3-phosphate) by esterifying an acyl-group to the sn-2 position of the glycerol backbone. Next, magnesium-dependent phosphatidate phosphatase catalyzes the conversion of phosphatidic acid into diacylglycerol. Last, the enzyme diacylglycerol O-acyltransferase synthesizes triacylglycerol from diacylglycerol and a fatty acyl-CoA.

Proteins:
Glycerol-3-phosphate acyltransferase 1, mitochondrial (GPAM, Q9HCL2); Glycerol-3-phosphate dehydrogenase [NAD(+)], cytoplasmic (GPD1, P21695); 1-acyl-sn-glycerol-3-phosphate acyltransferase alpha (AGPAT1, Q99943); Diacylglycerol O-acyltransferase 1 (DGAT1, O75907); Phosphatidate phosphatase LPIN1 (LPIN1, Q14693)

Metabolites:
Anteisotridecanoyl-CoA; Coenzyme A; DG(10:0/a-13:0/0:0); Decanoyl-CoA; Dihydroxyacetone phosphate; Glycerol 3-phosphate; Hydrogen Ion; Isododecanoyl-CoA; LPA(10:0/0:0); NAD; NADH; PA(10:0/a-13:0); Phosphate; TG(10:0/a-13:0/i-12:0); Water

Steps:
1. NADH + Dihydroxyacetone phosphate + Hydrogen Ion => NAD + Glycerol 3-phosphate; catalysed by Glycerol-3-phosphate dehydrogenase [NAD(+)], cytoplasmic (GPD1)
2. Decanoyl-CoA + Glycerol 3-phosphate => Coenzyme A + LPA(10:0/0:0); catalysed by Glycerol-3-phosphate acyltransferase 1, mitochondrial (GPAM)
3. Anteisotridecanoyl-CoA + LPA(10:0/0:0) => Coenzyme A + PA(10:0/a-13:0); catalysed by 1-acyl-sn-glycerol-3-phosphate acyltransferase alpha (AGPAT1)
4. PA(10:0/a-13:0) + Water => DG(10:0/a-13:0/0:0) + Phosphate; catalysed by Phosphatidate phosphatase LPIN1 (LPIN1)
5. Isododecanoyl-CoA + DG(10:0/a-13:0/0:0) => Coenzyme A + TG(10:0/a-13:0/i-12:0); catalysed by Diacylglycerol O-acyltransferase 1 (DGAT1)

Linked pathways:
Glycolysis via Dihydroxyacetone phosphate

References:
PMID 18238778, PMID 21873652, PMID 16214399, PMID 8944226, PMID 24549054, PMID 7772607, PMID 14702039, PMID 17974005